A KEGG organism pathway
Organism: Neofusicoccum parvum (Eukaryotes > Fungi > Ascomycetes > Dothideomycetes) (part 6 of 10)
Derived from the reference map by orthology, which does not show that the pathway is active here.

Further reactions
  5-Methoxy-2-methyl-3-(all-trans-polyprenyl)benzene-1,4-diol <=> 3-Demethylubiquinol. 5-Methoxy-2-methyl-3-(all-trans-polyprenyl)benzene-1,4-diol + Reduced acceptor + Oxygen <=> 3-Demethylubiquinol + Acceptor + H2O (R12067, EC 1.14.99.60). Catalysed by 3-demethoxyubiquinol 3-hydroxylase: UCRNP2_1777.
  L-Aspartate 4-semialdehyde <=> (2S,4S)-4-Hydroxy-2,3,4,5-tetrahydrodipicolinate. L-Aspartate 4-semialdehyde + Pyruvate <=> (2S,4S)-4-Hydroxy-2,3,4,5-tetrahydrodipicolinate + H2O (R10147, EC 4.3.3.7). Catalysed by 4-hydroxy-tetrahydrodipicolinate synthase: UCRNP2_8126.
  L-Xylulose <=> Xylitol. Xylitol + NADP+ <=> L-Xylulose + NADPH + H+ (R01904, EC 1.1.1.10). Catalysed by L-xylulose reductase: UCRNP2_1743, UCRNP2_4023.
  Xylitol <=> D-Xylulose. Xylitol + NAD+ <=> D-Xylulose + NADH + H+ (R01896, EC 1.1.1.14, 1.1.1.9). Catalysed by L-iditol 2-dehydrogenase: UCRNP2_535, UCRNP2_5918, UCRNP2_8167; D-xylulose reductase: UCRNP2_1001, UCRNP2_5372, UCRNP2_9631.
  D-Xylulose <=> D-Xylulose 5-phosphate. ATP + D-Xylulose <=> ADP + D-Xylulose 5-phosphate (R01639, EC 2.7.1.17). Catalysed by xylulokinase: UCRNP2_10278.
  (GlcA)2 (GlcNAc)2 (S)2 <=> (GlcA)2 (GlcNAc)1 (S)2. G13038 + H2O <=> G13039 + N-Acetyl-D-glucosamine (R07816, EC 3.2.1.50). Catalysed by alpha-N-acetylglucosaminidase: UCRNP2_9936.
  (GlcA)1 (GlcNAc)1 (S)1 <=> (GlcA)1 (GlcNAc)1. G09660 + H2O <=> G02632 + Sulfate (R07819, EC 3.1.6.14). Catalysed by N-acetylglucosamine-6-sulfatase: UCRNP2_1611, UCRNP2_5515.
  5-Carboxy-2-pentenoyl-CoA <=> (3S)-3-Hydroxyadipyl-CoA. 5-Carboxy-2-pentenoyl-CoA + H2O <=> (3S)-3-Hydroxyadipyl-CoA (R06942, EC 4.2.1.17). Catalysed by enoyl-CoA hydratase: UCRNP2_3213, UCRNP2_4123.
  (3S)-3-Hydroxyadipyl-CoA <=> 3-Oxoadipyl-CoA. (3S)-3-Hydroxyadipyl-CoA + NAD+ <=> 3-Oxoadipyl-CoA + NADH + H+ (R06941, EC 1.1.1.157). Catalysed by 3-hydroxybutyryl-CoA dehydrogenase: UCRNP2_7157.
  2-Methylcitrate <=> (Z)-But-2-ene-1,2,3-tricarboxylate. 2-Methylcitrate <=> (Z)-But-2-ene-1,2,3-tricarboxylate + H2O (R04424, EC 4.2.1.79). Catalysed by 2-methylcitrate dehydratase: UCRNP2_7880, UCRNP2_7997.
  (2S,3R)-3-Hydroxybutane-1,2,3-tricarboxylate <=> Succinate. (2S,3R)-3-Hydroxybutane-1,2,3-tricarboxylate <=> Pyruvate + Succinate (R00409, EC 4.1.3.30). Catalysed by isocitrate/methylisocitrate lyase: UCRNP2_2332, UCRNP2_5566, UCRNP2_7455.
  D-Fructose 6-phosphate <=> D-Mannose 6-phosphate. D-Mannose 6-phosphate <=> D-Fructose 6-phosphate (R00772, EC 5.3.1.8). Catalysed by mannose-6-phosphate isomerase: UCRNP2_720, UCRNP2_9046.
  Oxaloacetate <=> L-Aspartate. L-Aspartate + 2-Oxoglutarate <=> Oxaloacetate + L-Glutamate (R00355, EC 2.6.1.1). Catalysed by aspartate aminotransferase, cytoplasmic: UCRNP2_3596, UCRNP2_895, UCRNP2_926; aspartate aminotransferase, mitochondrial: UCRNP2_9151.
  Pyruvate <=> L-Alanine. L-Alanine + 2-Oxoglutarate <=> Pyruvate + L-Glutamate (R00258, EC 2.6.1.2). Catalysed by alanine transaminase: UCRNP2_3980.
  N-Acetyl-L-citrulline <=> L-Citrulline. N-Acetyl-L-citrulline + H2O <=> Acetate + L-Citrulline (R09107, EC 3.5.1.16). Catalysed by acetylornithine deacetylase: UCRNP2_1227.
  Acetate <=> Acetyl phosphate. ATP + Acetate <=> ADP + Acetyl phosphate (R00315, EC 2.7.2.1). Catalysed by acetate kinase: UCRNP2_3723.
  Acetate <=> Acetyl-CoA. ATP + Acetate + CoA <=> AMP + Diphosphate + Acetyl-CoA (R00235, EC 6.2.1.1). Catalysed by acetyl-CoA synthetase: UCRNP2_733.
  2-Amino-3-carboxymuconate semialdehyde <=> 2-Aminomuconate semialdehyde. 2-Amino-3-carboxymuconate semialdehyde <=> 2-Aminomuconate semialdehyde + CO2 (R04323, EC 4.1.1.45). Catalysed by aminocarboxymuconate-semialdehyde decarboxylase: UCRNP2_9992.
  2-Oxo-3-hydroxy-4-phosphobutanoate <=> O-Phospho-4-hydroxy-L-threonine. O-Phospho-4-hydroxy-L-threonine + 2-Oxoglutarate <=> 2-Oxo-3-hydroxy-4-phosphobutanoate + L-Glutamate (R05085, EC 2.6.1.52). Catalysed by phosphoserine aminotransferase: UCRNP2_9477.
  Pyridoxine phosphate <=> Pyridoxal phosphate. Pyridoxine phosphate + Oxygen <=> Hydrogen peroxide + Pyridoxal phosphate (R00278, EC 1.4.3.5). Catalysed by pyridoxamine 5'-phosphate oxidase: UCRNP2_8725.
  D-Galactonate <=> 2-Dehydro-3-deoxy-D-galactonate. D-Galactonate <=> 2-Dehydro-3-deoxy-D-galactonate + H2O (R03033, EC 4.2.1.6). Catalysed by galactonate dehydratase: UCRNP2_2795, UCRNP2_4082.
  L-Tryptophan <=> Tryptamine. L-Tryptophan <=> Tryptamine + CO2 (R00685, EC 4.1.1.105, 4.1.1.28). Catalysed by aromatic-L-amino-acid/L-tryptophan decarboxylase: UCRNP2_3536.
  2-trans,6-trans-Farnesal <=> Farnesoic acid. 2-trans,6-trans-Farnesal + NAD+ + H2O <=> Farnesoic acid + NADH + H+ (R08146, EC 1.2.1.3). Catalysed by aldehyde dehydrogenase (NAD+): UCRNP2_1208, UCRNP2_324, UCRNP2_4374, UCRNP2_7353, UCRNP2_8024, UCRNP2_9058.
  5,6-Dihydrouracil <=> 3-Ureidopropionate. 5,6-Dihydrouracil + H2O <=> 3-Ureidopropionate (R02269, EC 3.5.2.2). Catalysed by dihydropyrimidinase: UCRNP2_10429, UCRNP2_8506.
  (R)-5,6-Dihydrothymine <=> (R)-3-Ureidoisobutyrate. (R)-5,6-Dihydrothymine + H2O <=> (R)-3-Ureidoisobutyrate (R03055, EC 3.5.2.2). Catalysed by dihydropyrimidinase: UCRNP2_10429, UCRNP2_8506.
  8-Amino-7-oxononanoate <=> 7,8-Diaminononanoate. S-Adenosyl-L-methionine + 8-Amino-7-oxononanoate <=> S-Adenosyl-4-methylthio-2-oxobutanoate + 7,8-Diaminononanoate (R03231, EC 2.6.1.62). Catalysed by bifunctional dethiobiotin synthetase / spermidine---8-amino-7-oxononanoate transaminase: UCRNP2_4321.
  7,8-Diaminononanoate <=> Dethiobiotin. ATP + 7,8-Diaminononanoate + CO2 <=> ADP + Orthophosphate + Dethiobiotin (R03182, EC 6.3.3.3). Catalysed by bifunctional dethiobiotin synthetase / spermidine---8-amino-7-oxononanoate transaminase: UCRNP2_4321.
  Dethiobiotin <=> Biotin. Dethiobiotin + Sulfur donor + 2 S-Adenosyl-L-methionine + 2 e- + 2 H+ <=> Biotin + 2 L-Methionine + 2 5'-Deoxyadenosine (R01078, EC 2.8.1.6). Catalysed by biotin synthase: UCRNP2_7591.
  L-Threonine <=> 2-Oxobutanoate. L-Threonine <=> 2-Oxobutanoate + Ammonia (R00996, EC 4.3.1.19). Catalysed by threonine dehydratase: UCRNP2_10147, UCRNP2_9228.
  L-Tyrosine <=> Tyramine. L-Tyrosine <=> Tyramine + CO2 (R00736, EC 4.1.1.28). Catalysed by aromatic-L-amino-acid/L-tryptophan decarboxylase: UCRNP2_3536.
  Ammonia <=> L-Glutamine. ATP + L-Glutamate + Ammonia <=> ADP + Orthophosphate + L-Glutamine (R00253, EC 6.3.1.2). Catalysed by glutamine synthetase: UCRNP2_2346, UCRNP2_3627.
  (2R)-3-Sulfolactate <=> 3-Sulfopyruvate. (2R)-3-Sulfolactate + NAD+ <=> 3-Sulfopyruvate + NADH + H+ (R07136, EC 1.1.1.37). Catalysed by malate dehydrogenase: UCRNP2_1446, UCRNP2_428.
  O-Phospho-L-homoserine <=> L-Threonine. O-Phospho-L-homoserine + H2O <=> L-Threonine + Orthophosphate (R01466, EC 4.2.3.1). Catalysed by threonine synthase: UCRNP2_9488.
  (GlcNAc)2 (Man)5 (Asn)1 => (GlcNAc)2 (Man)9 (Asn)1. GDP-D-mannose + G10694 <=> GDP + G01813 (R08599, EC 2.4.1.232). Catalysed by alpha 1,6-mannosyltransferase: UCRNP2_3813.
  8-Amino-7-(carboxyamino)nonanoate <=> Dethiobiotin. 8-Amino-7-(carboxyamino)nonanoate + ATP <=> Dethiobiotin + ADP + Orthophosphate (R12934, EC 6.3.3.3). Catalysed by bifunctional dethiobiotin synthetase / spermidine---8-amino-7-oxononanoate transaminase: UCRNP2_4321.
  N-Acetyl-alpha-D-galactosamine 1-phosphate <=> UDP-N-acetyl-D-galactosamine. UTP + N-Acetyl-alpha-D-galactosamine 1-phosphate <=> Diphosphate + UDP-N-acetyl-D-galactosamine (R10183, EC 2.7.7.83). Catalysed by UDP-N-acetylglucosamine/UDP-N-acetylgalactosamine diphosphorylase: UCRNP2_7328.
  S-Adenosyl-L-homocysteine <=> L-Homocysteine. S-Adenosyl-L-homocysteine + H2O <=> Adenosine + L-Homocysteine (R00192, EC 3.13.2.1). Catalysed by adenosylhomocysteinase: UCRNP2_6030.
  1D-myo-Inositol 3-phosphate <=> myo-Inositol. 1D-myo-Inositol 3-phosphate + H2O <=> myo-Inositol + Orthophosphate (R01187, EC 3.1.3.25). Catalysed by myo-inositol-1(or 4)-monophosphatase: UCRNP2_4113, UCRNP2_9191, UCRNP2_9448.
  5-Hydroxy-L-tryptophan <=> Serotonin. 5-Hydroxy-L-tryptophan <=> Serotonin + CO2 (R02701, EC 4.1.1.28). Catalysed by aromatic-L-amino-acid/L-tryptophan decarboxylase: UCRNP2_3536.
  (S)-Malate <=> Pyruvate + CO2. (S)-Malate + NADP+ <=> Pyruvate + CO2 + NADPH + H+ (R00216, EC 1.1.1.40). Catalysed by malate dehydrogenase (oxaloacetate-decarboxylating)(NADP+): UCRNP2_4693.
  D-erythro-3-Methylmalate <=> 2-Oxobutanoate. 2-Oxobutanoate + CO2 + NADH + H+ <=> D-erythro-3-Methylmalate + NAD+ (R00994, EC 1.1.1.85). Catalysed by 3-isopropylmalate dehydrogenase: UCRNP2_6001.
  [Lipoyl-carrier protein E2]-N6-octanoyl-L-lysine <=> Enzyme N6-(dihydrolipoyl)lysine. [Lipoyl-carrier protein E2]-N6-octanoyl-L-lysine + [Fe-S] cluster scaffold protein carrying a [4Fe-4S]2+ cluster + 2 S-Adenosyl-L-methionine + 2 Reduced [2Fe-2S] ferredoxin + 8 H+ <=> Enzyme N6-(dihydrolipoyl)lysine + [Fe-S] cluster scaffold protein + 2 Hydrogen sulfide + 4 Fe2+ + 2 L-Methionine + 2 5'-Deoxyadenosine + 2 Oxidized [2Fe-2S] ferredoxin (R12423, EC 2.8.1.8). Catalysed by lipoyl synthase: UCRNP2_419.
  2,5-Dioxopentanoate <=> 2-Oxoglutarate. 2,5-Dioxopentanoate + NADP+ + H2O <=> 2-Oxoglutarate + NADPH + H+ (R00264, EC 1.2.1.3). Catalysed by aldehyde dehydrogenase (NAD+): UCRNP2_1208, UCRNP2_324, UCRNP2_4374, UCRNP2_7353, UCRNP2_8024, UCRNP2_9058.
  5-(2-Hydroxyethyl)-4-methylthiazole <=> 4-Methyl-5-(2-phosphooxyethyl)thiazole. ATP + 5-(2-Hydroxyethyl)-4-methylthiazole <=> ADP + 4-Methyl-5-(2-phosphooxyethyl)thiazole (R04448, EC 2.7.1.50). Catalysed by thiamine-phosphate diphosphorylase / hydroxyethylthiazole kinase: UCRNP2_1656.
  4-Amino-5-hydroxymethyl-2-methylpyrimidine diphosphate + 4-Methyl-5-(2-phosphooxyethyl)thiazole <=> Thiamin monophosphate. 4-Amino-5-hydroxymethyl-2-methylpyrimidine diphosphate + 4-Methyl-5-(2-phosphooxyethyl)thiazole <=> Diphosphate + Thiamin monophosphate (R03223, EC 2.5.1.3). Catalysed by thiamine-phosphate diphosphorylase / hydroxyethylthiazole kinase: UCRNP2_1656.
  Prephenate <=> 3-(4-Hydroxyphenyl)pyruvate. Prephenate + NADP+ <=> 3-(4-Hydroxyphenyl)pyruvate + CO2 + NADPH + H+ (R01730, EC 1.3.1.13). Catalysed by prephenate dehydrogenase (NADP+): UCRNP2_3357.
  S-Adenosyl-L-methionine <=> 1-Aminocyclopropane-1-carboxylate. S-Adenosyl-L-methionine <=> 1-Aminocyclopropane-1-carboxylate + 5'-Methylthioadenosine (R00179, EC 4.4.1.14). Catalysed by 1-aminocyclopropane-1-carboxylate synthase 1/2/6: UCRNP2_3082.
  1D-myo-Inositol 1,3,4,6-tetrakisphosphate <=> 1D-myo-Inositol 1,3,4,5,6-pentakisphosphate. ATP + 1D-myo-Inositol 1,3,4,6-tetrakisphosphate <=> ADP + 1D-myo-Inositol 1,3,4,5,6-pentakisphosphate (R03478, EC 2.7.1.140). Catalysed by inositol-polyphosphate multikinase: UCRNP2_8397.
  1D-myo-Inositol 1,3,4,5,6-pentakisphosphate <=> Phytic acid. Phytic acid + ADP <=> 1D-myo-Inositol 1,3,4,5,6-pentakisphosphate + ATP (R05202, EC 2.7.1.158). Catalysed by inositol-pentakisphosphate 2-kinase: UCRNP2_6325.
  Malonyl-CoA <=> 6-Methylsalicylate. Acetyl-CoA + 3 Malonyl-CoA + NADPH + H+ <=> 6-Methylsalicylate + 4 CoA + 3 CO2 + NADP+ + H2O (R07253, EC 2.3.1.165). Catalysed by 6-methylsalicylic acid synthase: UCRNP2_4356, UCRNP2_6207, UCRNP2_8850.
  L-Arogenate <=> L-Phenylalanine. L-Arogenate <=> L-Phenylalanine + H2O + CO2 (R00691, EC 4.2.1.51). Catalysed by prephenate dehydratase: UCRNP2_9089.
  L-Glutamate 5-semialdehyde <=> L-Glutamate. L-Glutamate 5-semialdehyde + NADP+ + H2O <=> L-Glutamate + NADPH + H+ (R13148, EC 1.2.1.88). Catalysed by 1-pyrroline-5-carboxylate dehydrogenase: UCRNP2_1202, UCRNP2_6744, UCRNP2_9664.
  myo-Inositol <=> D-Glucuronate. myo-Inositol + Oxygen <=> D-Glucuronate + H2O (R01184, EC 1.13.99.1). Catalysed by inositol oxygenase: UCRNP2_8169.
  O-Acetyl-L-serine + Hydrogen sulfide <=> L-Cysteine. O-Acetyl-L-serine + Hydrogen sulfide <=> L-Cysteine + Acetate (R00897, EC 2.5.1.47). Catalysed by cysteine synthase: UCRNP2_1983, UCRNP2_4238; O-acetylhomoserine/O-acetylserine sulfhydrylase: UCRNP2_3748.
  N-Acylsphingosine <=> Glucosylceramide. UDP-glucose + N-Acylsphingosine <=> UDP + Glucosylceramide (R01497, EC 2.4.1.80). Catalysed by ceramide glucosyltransferase: UCRNP2_2020.
  Betaine aldehyde <=> Betaine. Betaine aldehyde + NAD+ + H2O <=> Betaine + NADH + 2 H+ (R02565, EC 1.2.1.8). Catalysed by betaine-aldehyde dehydrogenase: UCRNP2_5261.
  Betaine aldehyde <=> Betaine. Betaine aldehyde + NADP+ + H2O <=> Betaine + NADPH + 2 H+ (R02566, EC 1.2.1.8). Catalysed by betaine-aldehyde dehydrogenase: UCRNP2_5261.
  Hexadecanoic acid <=> Palmitoyl-CoA. ATP + Hexadecanoic acid + CoA <=> AMP + Palmitoyl-CoA + Diphosphate (R01280, EC 6.2.1.3). Catalysed by long-chain-fatty-acid---CoA ligase: UCRNP2_4673, UCRNP2_9803.
  Ubiquinone + NADH + H+ => Ubiquinol + NAD+. Ubiquinone + NADH + H+ + 4 H+ <=> Ubiquinol + NAD+ + 4 H+ (R11945, EC 7.1.1.2). Catalysed by NADH dehydrogenase (ubiquinone) Fe-S protein 1: UCRNP2_10407; NADH dehydrogenase (ubiquinone) Fe-S protein 2: UCRNP2_3658; NADH dehydrogenase (ubiquinone) Fe-S protein 3: UCRNP2_688; NADH dehydrogenase (ubiquinone) Fe-S protein 7: UCRNP2_5716, UCRNP2_821; NADH dehydrogenase (ubiquinone) Fe-S protein 8: UCRNP2_3290; NADH dehydrogenase (ubiquinone) flavoprotein 1: UCRNP2_1627; NADH dehydrogenase (ubiquinone) flavoprotein 2: UCRNP2_7288.
  Ubiquinone + Succinate <=> Ubiquinol + Fumarate (R13223, EC 1.3.5.1). Catalysed by succinate dehydrogenase (ubiquinone) flavoprotein subunit: UCRNP2_1034, UCRNP2_882; succinate dehydrogenase (ubiquinone) iron-sulfur subunit: UCRNP2_7560.
  D-Ribose 5-phosphate <=> 5-Phospho-alpha-D-ribose 1-diphosphate. ATP + D-Ribose 5-phosphate <=> AMP + 5-Phospho-alpha-D-ribose 1-diphosphate (R01049, EC 2.7.6.1). Catalysed by ribose-phosphate pyrophosphokinase: UCRNP2_10099, UCRNP2_10397, UCRNP2_9113.
  (Glc)3 (GlcNAc)2 (Man)9 (PP-Dol)1 + Protein asparagine <=> Dolichyl diphosphate + (Glc)3 (GlcNAc)2 (Man)9 (Asn)1. Protein asparagine + G00008 <=> Dolichyl diphosphate + G00009 (R05976, EC 2.4.99.18). Catalysed by dolichyl-diphosphooligosaccharide---protein glycosyltransferase: UCRNP2_1322; dolichyl-diphosphooligosaccharide---protein glycosyltransferase subunit 1 (ribophorin I): UCRNP2_4737; dolichyl-diphosphooligosaccharide---protein glycosyltransferase subunit 2 (ribophorin II): UCRNP2_353; dolichyl-diphosphooligosaccharide---protein glycosyltransferase subunit DAD1/OST2: UCRNP2_4526; dolichyl-diphosphooligosaccharide---protein glycosyltransferase subunit 3/6: UCRNP2_5186; dolichyl-diphosphooligosaccharide---protein glycosyltransferase subunit DDOST/WBP1: UCRNP2_3752.
  ADP + Orthophosphate <=> ATP + H2O. ATP + H2O <=> ADP + Orthophosphate (R00086, EC 3.6.1.5). Catalysed by Golgi apyrase: UCRNP2_6519.
  D-Ribose 5-phosphate + D-Glyceraldehyde 3-phosphate + L-Glutamine <=> Pyridoxal phosphate. D-Ribose 5-phosphate + D-Glyceraldehyde 3-phosphate + L-Glutamine <=> Pyridoxal phosphate + L-Glutamate + 3 H2O + Orthophosphate (R10089, EC 4.3.3.6). Catalysed by pyridoxal 5'-phosphate synthase pdxS subunit: UCRNP2_6801; pyridoxal 5'-phosphate synthase pdxT subunit: UCRNP2_3777.
  2-Oxoadipate <=> Glutaryl-CoA. 2-Oxoadipate + CoA + NAD+ <=> Glutaryl-CoA + CO2 + NADH + H+ (R01933, EC 1.2.1.-). Catalysed by dihydrolipoyl dehydrogenase: UCRNP2_4949; 2-oxoglutarate dehydrogenase E2 component (dihydrolipoamide succinyltransferase): UCRNP2_5117.
  3-Dehydroshikimate <=> 3,4-Dihydroxybenzoate. 3-Dehydroshikimate <=> 3,4-Dihydroxybenzoate + H2O (R01627, EC 4.2.1.118). Catalysed by 3-dehydroshikimate dehydratase: UCRNP2_4109.
  Malonyl-[acyl-carrier protein] + Hexadecanoyl-[acp] <=> 3-Oxostearoyl-[acp]. Hexadecanoyl-[acp] + Malonyl-[acyl-carrier protein] <=> 3-Oxostearoyl-[acp] + Acyl-carrier protein + CO2 (R07762, EC 2.3.1.199). Catalysed by fatty acid elongase 3: UCRNP2_7018, UCRNP2_8526.
  3-Oxostearoyl-[acp] <=> (3R)-3-Hydroxyoctadecanoyl-[acyl-carrier protein]. 3-Oxostearoyl-[acp] + NADPH + H+ <=> (3R)-3-Hydroxyoctadecanoyl-[acyl-carrier protein] + NADP+ (R07763, EC 1.1.1.100). Catalysed by 3-oxoacyl-[acyl-carrier protein] reductase: UCRNP2_2305, UCRNP2_2597, UCRNP2_3802, UCRNP2_4576, UCRNP2_5074, UCRNP2_5215, UCRNP2_6253, UCRNP2_9042.
  Hexadecanoic acid <=> Palmitoyl-CoA. Palmitoyl-CoA + H2O <=> CoA + Hexadecanoic acid (R01274, EC 3.1.2.22). Catalysed by palmitoyl-protein thioesterase: UCRNP2_9107.
  Palmitoyl-CoA + Retinol <=> CoA + Retinyl palmitate (R02367, EC 2.3.1.76). Catalysed by diacylglycerol O-acyltransferase 1: UCRNP2_5448.
  Retinol <=> Retinal. Retinol + NAD+ <=> Retinal + NADH + H+ (R02124, EC 1.1.1.1). Catalysed by S-(hydroxymethyl)glutathione dehydrogenase / alcohol dehydrogenase: UCRNP2_2809; alcohol dehydrogenase, propanol-preferring: UCRNP2_3396, UCRNP2_39, UCRNP2_5688, UCRNP2_6670, UCRNP2_6868, UCRNP2_9389.
  Links Retinol and Retinyl ester. Acyl-CoA + Retinol <=> CoA + Retinyl ester (R02366, EC 2.3.1.76). Catalysed by diacylglycerol O-acyltransferase 1: UCRNP2_5448.
  11-cis-Retinol <=> 11-cis-Retinyl palmitate. Palmitoyl-CoA + 11-cis-Retinol <=> CoA + 11-cis-Retinyl palmitate (R08381, EC 2.3.1.76). Catalysed by diacylglycerol O-acyltransferase 1: UCRNP2_5448.
  CoA <=> Acyl-carrier protein. CoA + Apo-[acyl-carrier protein] <=> Adenosine 3',5'-bisphosphate + Acyl-carrier protein (R01625, EC 2.7.8.-). Catalysed by 4'-phosphopantetheinyl transferase: UCRNP2_9489.
  Hexadecanoyl-[acp] <=> Palmitoyl-CoA. Hexadecanoyl-[acp] + CoA <=> Palmitoyl-CoA + Acyl-carrier protein (R10700, EC 2.3.1.86). Catalysed by fatty acid synthase subunit beta, fungi type: UCRNP2_2698, UCRNP2_7996.
  Malonyl-CoA <=> Very-long-chain 3-oxoacyl-CoA. Very-long-chain acyl-CoA + Malonyl-CoA <=> Very-long-chain 3-oxoacyl-CoA + CO2 + CoA (R10825, EC 2.3.1.199). Catalysed by fatty acid elongase 3: UCRNP2_7018, UCRNP2_8526.
  Acetoacetyl-CoA <=> Acetoacetate. Succinyl-CoA + Acetoacetate <=> Succinate + Acetoacetyl-CoA (R00410, EC 2.8.3.5). Catalysed by 3-oxoacid CoA-transferase: UCRNP2_6267, UCRNP2_7028.
  Acetoacetyl-CoA <=> Acetoacetate. ATP + Acetoacetate + CoA <=> AMP + Diphosphate + Acetoacetyl-CoA (R01357, EC 6.2.1.16). Catalysed by acetoacetyl-CoA synthetase: UCRNP2_10360, UCRNP2_6432, UCRNP2_8435.
  Acetoacetyl-CoA <=> (S)-3-Hydroxybutanoyl-CoA. (S)-3-Hydroxybutanoyl-CoA + NADP+ <=> Acetoacetyl-CoA + NADPH + H+ (R01976, EC 1.1.1.157). Catalysed by 3-hydroxybutyryl-CoA dehydrogenase: UCRNP2_7157.
  Episterol <=> 5,7,24(28)-Ergostatrienol. Episterol + 2 Ferrocytochrome b5 + Oxygen + 2 H+ <=> 5,7,24(28)-Ergostatrienol + 2 Ferricytochrome b5 + 2 H2O (R07505). Catalysed by Delta7-sterol 5-desaturase: UCRNP2_7814, UCRNP2_8453.
  24-Methylenecholesterol <=> 24-epi-Campesterol. 24-Methylenecholesterol + NADPH + H+ <=> 24-epi-Campesterol + NADP+ (R11096, EC 1.3.1.-). Catalysed by Delta24-sterol reductase: UCRNP2_9289.
  3-Oxopropanoate <=> beta-Alanine. beta-Alanine + 2-Oxoglutarate <=> 3-Oxopropanoate + L-Glutamate (R00908, EC 2.6.1.19). Catalysed by 4-aminobutyrate aminotransferase / (S)-3-amino-2-methylpropionate transaminase: UCRNP2_88.
  Methylmalonate <=> (R)-Methylmalonyl-CoA. Methylmalonate + CoA + ATP <=> (R)-Methylmalonyl-CoA + AMP + Diphosphate (R03383, EC 6.2.1.-). Catalysed by malonyl-CoA/methylmalonyl-CoA synthetase: UCRNP2_5058.
  Propanoyl-CoA <=> 2-Methylacetoacetyl-CoA. Propanoyl-CoA + Acetyl-CoA <=> CoA + 2-Methylacetoacetyl-CoA (R00927, EC 2.3.1.16). Catalysed by acetyl-CoA acyltransferase 1: UCRNP2_3074, UCRNP2_3372, UCRNP2_3429.
  Propanoyl-CoA <=> Enzyme N6-(S-propyldihydrolipoyl)lysine. Propanoyl-CoA + Enzyme N6-(dihydrolipoyl)lysine <=> CoA + Enzyme N6-(S-propyldihydrolipoyl)lysine (R10998, EC 2.3.1.168). Catalysed by 2-oxoisovalerate dehydrogenase E2 component (dihydrolipoyl transacylase): UCRNP2_1196.
  L-Glutamate <=> L-Glutamine. L-Glutamine + H2O <=> L-Glutamate + Ammonia (R00256, EC 6.3.5.5). Catalysed by carbamoyl-phosphate synthase large subunit: UCRNP2_5282; carbamoyl-phosphate synthase small subunit: UCRNP2_1146; carbamoyl-phosphate synthase / aspartate carbamoyltransferase: UCRNP2_6662.
  2-Oxoglutaramate <=> 2-Oxoglutarate. 2-Oxoglutaramate + H2O <=> 2-Oxoglutarate + Ammonia (R00269, EC 3.5.1.3). Catalysed by omega-amidase: UCRNP2_5378.
  2-Oxoglutarate <=> L-Glutamate. 2 L-Glutamate + NAD+ <=> L-Glutamine + 2-Oxoglutarate + NADH + H+ (R00093, EC 1.4.1.14). Catalysed by glutamate synthase (NADH): UCRNP2_1000.
  L-Glutamate <=> (S)-1-Pyrroline-5-carboxylate. (S)-1-Pyrroline-5-carboxylate + NAD+ + 2 H2O <=> L-Glutamate + NADH + H+ (R00707, EC 1.2.1.88). Catalysed by 1-pyrroline-5-carboxylate dehydrogenase: UCRNP2_1202, UCRNP2_6744, UCRNP2_9664.
  2-Oxoglutarate <=> L-Glutamate. L-Glutamate + NAD+ + H2O <=> 2-Oxoglutarate + Ammonia + NADH + H+ (R00243, EC 1.4.1.2). Catalysed by glutamate dehydrogenase: UCRNP2_3304.
  Glycine + 2-Oxoglutarate <=> Glyoxylate + L-Glutamate. Glycine + H2O + Oxygen <=> Glyoxylate + Ammonia + Hydrogen peroxide (R00366, EC 1.4.3.3). Catalysed by D-amino-acid oxidase: UCRNP2_10370, UCRNP2_1662, UCRNP2_380, UCRNP2_5007, UCRNP2_9137, UCRNP2_9880.
  Glyoxylate <=> (4R)-4-Hydroxy-2-oxoglutarate. (4R)-4-Hydroxy-2-oxoglutarate <=> Pyruvate + Glyoxylate (R00471, EC 4.1.3.16). Catalysed by 4-hydroxy-2-oxoglutarate aldolase: UCRNP2_1393, UCRNP2_68, UCRNP2_7892, UCRNP2_894.
  (4R)-4-Hydroxy-2-oxoglutarate <=> L-erythro-4-Hydroxyglutamate. L-erythro-4-Hydroxyglutamate + 2-Oxoglutarate <=> (4R)-4-Hydroxy-2-oxoglutarate + L-Glutamate (R05052, EC 2.6.1.1). Catalysed by aspartate aminotransferase, cytoplasmic: UCRNP2_3596, UCRNP2_895, UCRNP2_926; aspartate aminotransferase, mitochondrial: UCRNP2_9151.
  L-erythro-4-Hydroxyglutamate <=> L-1-Pyrroline-3-hydroxy-5-carboxylate. L-1-Pyrroline-3-hydroxy-5-carboxylate + NAD+ + 2 H2O <=> L-erythro-4-Hydroxyglutamate + NADH + H+ (R04444, EC 1.2.1.88). Catalysed by 1-pyrroline-5-carboxylate dehydrogenase: UCRNP2_1202, UCRNP2_6744, UCRNP2_9664.
  L-erythro-4-Hydroxyglutamate <=> L-1-Pyrroline-3-hydroxy-5-carboxylate. L-1-Pyrroline-3-hydroxy-5-carboxylate + NADP+ + 2 H2O <=> L-erythro-4-Hydroxyglutamate + NADPH + H+ (R04445, EC 1.2.1.88). Catalysed by 1-pyrroline-5-carboxylate dehydrogenase: UCRNP2_1202, UCRNP2_6744, UCRNP2_9664.
  L-erythro-4-Hydroxyglutamate <=> L-4-Hydroxyglutamate semialdehyde. L-erythro-4-Hydroxyglutamate + NADH + H+ <=> L-4-Hydroxyglutamate semialdehyde + NAD+ + H2O (R05051, EC 1.2.1.88). Catalysed by 1-pyrroline-5-carboxylate dehydrogenase: UCRNP2_1202, UCRNP2_6744, UCRNP2_9664.
  L-Serine + Glyoxylate <=> Glycine + Hydroxypyruvate. L-Serine + Pyruvate <=> Hydroxypyruvate + L-Alanine (R00585, EC 2.6.1.51). Catalysed by alanine-glyoxylate transaminase / serine-glyoxylate transaminase / serine-pyruvate transaminase: UCRNP2_548.
  Pyridoxine <=> Pyridoxine phosphate. ATP + Pyridoxine <=> ADP + Pyridoxine phosphate (R01909, EC 2.7.1.35). Catalysed by pyridoxine kinase: UCRNP2_5623.
  Glycine <=> L-Threonine. L-Threonine <=> Glycine + Acetaldehyde (R00751, EC 4.1.2.48). Catalysed by threonine aldolase: UCRNP2_7640.
  alpha-Aminopropiononitrile <=> Alanine. alpha-Aminopropiononitrile + 2 H2O <=> Alanine + Ammonia (R03542, EC 3.5.5.1). Catalysed by nitrilase: UCRNP2_10447, UCRNP2_1515, UCRNP2_2949, UCRNP2_5691, UCRNP2_6251, UCRNP2_6530, UCRNP2_7522, UCRNP2_9073, UCRNP2_9783.
  gamma-Amino-gamma-cyanobutanoate <=> Glutamate. gamma-Amino-gamma-cyanobutanoate + 2 H2O <=> Glutamate + Ammonia (R01887, EC 3.5.5.1). Catalysed by nitrilase: UCRNP2_10447, UCRNP2_1515, UCRNP2_2949, UCRNP2_5691, UCRNP2_6251, UCRNP2_6530, UCRNP2_7522, UCRNP2_9073, UCRNP2_9783.
  Pyruvate <=> (S)-Lactate. (S)-Lactate + 2 Ferricytochrome c <=> Pyruvate + 2 Ferrocytochrome c + 2 H+ (R00196, EC 1.1.2.3). Catalysed by L-lactate dehydrogenase (cytochrome): UCRNP2_2485, UCRNP2_3263, UCRNP2_5800.
  (S)-Lactate <=> Acetate. (S)-Lactate + Oxygen <=> Acetate + CO2 + H2O (R00319, EC 1.13.12.4). Catalysed by lactate 2-monooxygenase: UCRNP2_7524, UCRNP2_8491.
  Acetate <=> Acetyl-CoA. Acetyl-CoA + H2O <=> CoA + Acetate (R00227, EC 3.1.2.1). Catalysed by acetyl-CoA hydrolase: UCRNP2_9672.
  Acetate <=> Acetyl adenylate. ATP + Acetate <=> Diphosphate + Acetyl adenylate (R00316, EC 6.2.1.1). Catalysed by acetyl-CoA synthetase: UCRNP2_733.
  Acetyl adenylate <=> Acetyl-CoA. Acetyl adenylate + CoA <=> AMP + Acetyl-CoA (R00236, EC 6.2.1.1). Catalysed by acetyl-CoA synthetase: UCRNP2_733.
  Acetaldehyde <=> Acetate. Acetaldehyde + NAD+ + H2O <=> Acetate + NADH + H+ (R00710, EC 1.2.1.3). Catalysed by aldehyde dehydrogenase (NAD+): UCRNP2_1208, UCRNP2_324, UCRNP2_4374, UCRNP2_7353, UCRNP2_8024, UCRNP2_9058.
  (R)-Lactate <=> Methylglyoxal. (R)-Lactate <=> Methylglyoxal + H2O (R09796, EC 4.2.1.130). Catalysed by D-lactate dehydratase: UCRNP2_9349.
  Pyruvate <=> (R)-Lactate. (R)-Lactate + 2 Ferricytochrome c <=> Pyruvate + 2 Ferrocytochrome c + 2 H+ (R00197, EC 1.1.2.4). Catalysed by D-lactate dehydrogenase (cytochrome): UCRNP2_4585, UCRNP2_9475, UCRNP2_9498.
  Acetyl phosphate <=> Acetate. Acetyl phosphate + H2O <=> Acetate + Orthophosphate (R00317, EC 3.6.1.7). Catalysed by acylphosphatase: UCRNP2_7073.
  Pyruvate <=> Acetyl-CoA. Pyruvate + CoA + NAD+ <=> Acetyl-CoA + CO2 + NADH + H+ (R00209, EC 1.2.1.104). Catalysed by pyruvate dehydrogenase E1 component subunit alpha: UCRNP2_1657; pyruvate dehydrogenase E1 component subunit beta: UCRNP2_3335; dihydrolipoyl dehydrogenase: UCRNP2_4949; pyruvate dehydrogenase E2 component (dihydrolipoyllysine-residue acetyltransferase): UCRNP2_5983.
  Pyruvate <=> L-Cysteine. L-Cysteine + H2O <=> Hydrogen sulfide + Pyruvate + Ammonia (R00782, EC 4.4.1.1, 4.4.1.13). Catalysed by cystathionine gamma-lyase: UCRNP2_4507; cysteine-S-conjugate beta-lyase: UCRNP2_9883.
  L-Cystine <=> Thiocysteine. L-Cystine + H2O <=> Pyruvate + Ammonia + Thiocysteine (R02408, EC 4.4.1.1, 4.4.1.13). Catalysed by cystathionine gamma-lyase: UCRNP2_4507; cysteine-S-conjugate beta-lyase: UCRNP2_9883.
  L-Cysteate <=> 3-Sulfopyruvate. L-Cysteate + 2-Oxoglutarate <=> 3-Sulfopyruvate + L-Glutamate (R02433, EC 2.6.1.1). Catalysed by aspartate aminotransferase, cytoplasmic: UCRNP2_3596, UCRNP2_895, UCRNP2_926; aspartate aminotransferase, mitochondrial: UCRNP2_9151.
  Pyruvate <=> Mercaptopyruvate. Mercaptopyruvate + Thioredoxin <=> Hydrogen sulfide + Pyruvate + Thioredoxin disulfide (R03105, EC 2.8.1.2). Catalysed by thiosulfate/3-mercaptopyruvate sulfurtransferase: UCRNP2_7739.
  3-Sulfinylpyruvate <=> 3-Sulfino-L-alanine. 3-Sulfino-L-alanine + 2-Oxoglutarate <=> 3-Sulfinylpyruvate + L-Glutamate (R02619, EC 2.6.1.1). Catalysed by aspartate aminotransferase, cytoplasmic: UCRNP2_3596, UCRNP2_895, UCRNP2_926; aspartate aminotransferase, mitochondrial: UCRNP2_9151.
  3-Sulfino-L-alanine <=> L-Cysteine. L-Cysteine + Oxygen <=> 3-Sulfino-L-alanine (R00893, EC 1.13.11.20). Catalysed by cysteine dioxygenase: UCRNP2_6189.
  L-Cysteine + [Enzyme]-cysteine <=> [Enzyme]-S-sulfanylcysteine. [Enzyme]-cysteine + L-Cysteine <=> [Enzyme]-S-sulfanylcysteine + L-Alanine (R07460, EC 2.8.1.7). Catalysed by cysteine desulfurase: UCRNP2_2823.
  3-Sulfino-L-alanine <=> Hypotaurine. 3-Sulfino-L-alanine <=> Hypotaurine + CO2 (R02466, EC 4.1.1.15). Catalysed by glutamate decarboxylase: UCRNP2_8323, UCRNP2_891, UCRNP2_938.
  Taurine <=> L-Cysteate. L-Cysteate <=> Taurine + CO2 (R01682, EC 4.1.1.15). Catalysed by glutamate decarboxylase: UCRNP2_8323, UCRNP2_891, UCRNP2_938.
  Pyruvate <=> (R)-Lactate. Pyruvate + (R)-2-Hydroxyglutarate <=> (R)-Lactate + 2-Oxoglutarate (R11593, EC 1.1.99.40). Catalysed by (R)-2-hydroxyglutarate---pyruvate transhydrogenase: UCRNP2_192.
  Mercaptopyruvate <=> L-Cysteine. L-Cysteine + 2-Oxoglutarate <=> Mercaptopyruvate + Glutamate (R00896, EC 2.6.1.1). Catalysed by aspartate aminotransferase, cytoplasmic: UCRNP2_3596, UCRNP2_895, UCRNP2_926; aspartate aminotransferase, mitochondrial: UCRNP2_9151.
  Phosphoenolpyruvate <=> Pyruvate. Nucleoside triphosphate + Pyruvate <=> NDP + Phosphoenolpyruvate (R02320, EC 2.7.1.40). Catalysed by pyruvate kinase: UCRNP2_9186.
  Glyoxylate <=> Glycolate. Glycolate + NAD+ <=> Glyoxylate + NADH + H+ (R00717, EC 1.1.1.26). Catalysed by glyoxylate reductase: UCRNP2_3803, UCRNP2_6716, UCRNP2_9507.

Name of this pathway: Metabolic pathways - Neofusicoccum parvum
KEGG pathway npa01100
